Polycyclic aromatic hydrocarbon degradation in Bartonella quintana (strain Toulouse)
Subsystem of Path2Models BMID000000140426, a genome-scale metabolic model of Bartonella quintana (strain Toulouse). It holds 2 reactions and 1 gene.
The model assigns no subsystems; reactions are grouped by the KEGG pathway of their KEGG reaction, so a group may be only a fragment of its pathway. Arrows are two-way because the pipeline did not curate directions.

reaction | equation | compartment | EC | gene rule | PMID
1-hydroxy-2-naphthoate,NADH:oxygen oxidoreductase (2-hydroxylating, decarboxylating) | 2 H(+) + NADH(2-) + 1-hydroxy-2-naphthoate + dioxygen ⇌ CO(2) + H2O + NAD(+) + naphthalene-1,2-diol | intracellular | 1.14.13.1, 1.14.13.135 | BQ07610 | -
salicylate,NADH:oxygen oxidoreductase (1-hydroxylating, decarboxylating) | 2 H(+) + NADH(2-) + salicylate + dioxygen ⇌ CO(2) + catechol + H2O + NAD(+) | intracellular | 1.14.13.1 | BQ07610 | -